Exchange and demand reactions in an organism or community that the file does not name
Subsystem of SRR9222096.asm1 (Gibbons-Lab/2021_microbiome_course_data), a genome-scale metabolic model of an organism or community that the file does not name. It holds 212 reactions.

Boundary reactions, cytosol, leaves the system: 4-Hydroxy-benzyl alcohol; S-Adenosyl-4-methylthio-2-oxobutanoate; Lipoate (protein bound); Siroheme.

Boundary reactions, extracellular space, both ways: 1,4-alpha-D-glucan; 1,5-Diaminopentane; 2,5-diketo-D-gluconate; 2-Aminoethylphosphonate; N 2 methyl 3 5 dinitrophenyl 4 methyl 3 5 dinitroaniline; 2 methyl butanoic acid; 2 methylpropanoic acid; N N bis 3 5 dinitrotolyl amine; 3 AMP; 3 CMP; Guanosine 3 phosphate; 3 methylbutanoic acid; 3 UMP; 4-Amino-5-hydroxymethyl-2-methylpyrimidine; 4-Hydroxybenzoate; Trans 4 Hydroxy L proline; 5-Dehydro-D-gluconate; 5'-deoxyribose; 5-Methylthio-D-ribose; L-alanine-L-glutamate; Alpha L Arabinan; 3 Hydroxydodecanoic 6 en acid; 4-aminobenzoate-glutamate; L Arabinitol; Acetaldehyde; N-Acetyl-D-glucosamine; N-Acetyl-L-glutamate; N-Acetylmuramate; R Acetoin; Adenine; Adenosine; D-Alanine; L-Alanine; D-Alanyl-D-alanine; Alginate 5 units of D mannuronate completelly acetylated; D-Allose; N-Acetyl-D-glucosamine(anhydrous)N-Acetylmuramic acid; L-Arabinose; Alpha-L-Arabinan (3 subunits); L-Arginine; L-Asparagine; L-Aspartate; Biotin; Calcium; L-Carnosine; Cellobiose; Cys Gly; Choline; Choline sulfate; Citrate; Chloride; Carboxymycobactin T (R=8 carbon, final carbon is carboxyl group); CO2; Carbon monoxide; Co2+; Copper; L-Cysteine; Cytidine; Deoxyadenosine; Decanoate (n-C10:0); Deoxycytidine; Dextrin; Deoxyribose; Deoxyuridine; Enterochelin; Ethanolamine; Formaldehyde; Fe2+; Iron (Fe3+); Fe(III)dicitrate; Ferrypyoverdine P putida KT2440 specific; Fe-enterobactin; Folate; D-Fructose; D-Fructuronate; L-Fucose; Fumarate; D-Glucose 1-phosphate; Sn-Glycero-3-phosphocholine; Glycerophosphoglycerol; Glycerophosphoserine; Beta D-Galactose; D-Galactose; D-Glucose; D Gluconate; D-Gluconate; D-Glucuronate; L-Glutamine; L-Glutamate; Beta-1,3/1,4-glucan (Barley, n=4, Glc beta1->3,4 Glc); Beta-1,3/1,4-glucan (Barley, n=6, Glc beta1->3,4 Glc); Glycine; D-Glyceraldehyde; Glycine betaine; Glycerol 3-phosphate; Glycerol; Reduced glutathione; Guanine; Hydrogen; Hydrogen peroxide; H2O; Hydrogen sulfide; H+; Hydroxylamine; Bicarbonate; L-Histidine; Hexanoate (n-C6:0); Indole 3 acetaldehyde; L-Idonate; L-Isoleucine; Indole 3 acetate; Indole; Myo-Inositol; Iron bound extracellular staphyloferrin A; Iron bound extracellular staphyloferrin B; Potassium; L-Lactate; Lactose; L-Leucine; Lipoate; Laminaribiose; L-Lysine; L-Lyxose; M-Xylene; L-Malate; D-Mannose; Mannobiose (beta-1,4); 2(alpha-D-Mannosyl)-D-glycerate; Mannotriose (beta-1,4); Mannotetraose; Methanol; D-Methionine; L-Methionine; L methionine R oxide; L Methionine S oxide; Magnesium; Manganese; Molybdate; Methanesulfonate; Nitrogen; Nicotinate; Ammonium; Nitrite; Nitrate; Nitric oxide; O2; Octadecenoate (n-C18:1); Octanoate (n-C8:0); Ornithine; Oxalate.

Boundary reactions, extracellular space, both ways: P-methyltoluene; Phenylacetaldehyde; Phenylethyl alcohol; L-Phenylalanine; Protoheme; Phosphate; Pimelate; Diphosphate; L-Proline; L-Prolinylglycine; Pentanoate; Putrescine; Pyoverdine P putida specific; Alpha-D-Ribose 5-phosphate; Raffinose; D-Ribose; Riboflavin C17H20N4O6; L-Rhamnose; Sulfur; Salicylate; Salmochelin-S4; Salmochelin-S4-Fe-III; D-Sorbitol; Selenate; D-Serine; L-Serine; Siroheme; Selenite; Sulfite; Sulfate; Spermidine; Staphyloferrin A; Staphyloferrin B; Succinate; D-tartrate; L-Threonine; L-Threonine O-3-phosphate; Thymine; Thymidine; 2 4 6 Trinitrotoluene; Toluene; L-Tryptophan; Thiosulfate; L-Tyrosine; Undecaprenyl diphosphate; Undecaprenyl phosphate; UMP; Uracil; Urate; Urea; Uridine; L-Valine; Xanthine; Xylotriose; D-Xylose; Xylan (4 backbone units, 1 glcur side chain); Xylobiose; Zinc.